Fatty acid synthesis in an organism or community that the file does not name
Subsystem of SRR9206008.asm1 (Gibbons-Lab/2021_microbiome_course_data), a genome-scale metabolic model of an organism or community that the file does not name. It holds 4 reactions and 7 genes.
The model file names no subsystems; reactions are grouped by the subsystem or pathway that their identifiers have in BiGG, VMH, KEGG or MetaCyc, so a group may be only a fragment of its pathway.

reaction | equation | compartment | EC | gene rule | PMID
FASC141ACP: Fatty acid biosynthesis (n-C14:1) | Dodecanoyl-ACP (n-C12:0ACP) + 2 H+ + Malonyl-[acyl-carrier protein] + Nicotinamide adenine dinucleotide phosphate - reduced → Acyl carrier protein + CO2 + H2O + Nicotinamide adenine dinucleotide phosphate + Cis-tetradec-7-enoyl-[acyl-carrier protein] (n-C14:1) | cytosol | - | (k141_11_17 and k141_29_36 and k141_34_394 and k141_34_401) or (k141_11_17 and k141_29_36 and k141_34_394 and k141_9_26) | -
KAS13: B-ketoacyl synthetase (octadecanoate) | Acetyl-CoA + 23 H+ + 8 Malonyl CoA + 16 Nicotinamide adenine dinucleotide phosphate - reduced → 8 CO2 + 9 Coenzyme A + 7 H2O + 16 Nicotinamide adenine dinucleotide phosphate + Octadecanoate (n-C18:0) | cytosol | 2.3.1.41 | (k141_11_17 and k141_34_394 and k141_42_19 and k141_9_26) or (k141_11_17 and k141_33_221 and k141_34_394 and k141_42_19 and k141_9_26) | -
KAS17: B-ketoacyl synthetase (n-C18:1) | Acetyl-CoA + 22 H+ + 8 Malonyl CoA + 15 Nicotinamide adenine dinucleotide phosphate - reduced → 8 CO2 + 9 Coenzyme A + 7 H2O + 15 Nicotinamide adenine dinucleotide phosphate + Octadecenoate (n-C18:1) | cytosol | - | (k141_11_17 and k141_34_394 and k141_42_19 and k141_9_26) or (k141_11_17 and k141_33_221 and k141_34_394 and k141_42_19 and k141_9_26) | -
KAS7: B-ketoacyl synthetase (n-C16:1) | Acetyl-CoA + 19 H+ + 7 Malonyl CoA + 13 Nicotinamide adenine dinucleotide phosphate - reduced → 7 CO2 + 8 Coenzyme A + 6 H2O + Hexadecenoate (n-C16:1) + 13 Nicotinamide adenine dinucleotide phosphate | cytosol | - | (k141_11_17 and k141_34_394 and k141_42_19 and k141_9_26) or (k141_11_17 and k141_33_221 and k141_34_394 and k141_42_19 and k141_9_26) | -